One subsystem of AGORA2 Campylobacter jejuni subsp jejuni LMG 9081, a genome-scale metabolic model of Campylobacter jejuni subsp jejuni LMG 9081, version 2.01: 122 reactions and 105 genes.

reaction | equation | compartment | EC | gene rule | PMID
Demand for ATP, Cytosolic | ATP + H2O => ADP + H+ + phosphate | cytosol | - | - | -
DNA replication | => DNA replication | cytosol | - | unknown gene and (CJE139_RS01315 or WP_002871885.1) and unknown genes and (CJE139_RS02850 or WP_002873314.1) and CJE139_RS07210 and unknown gene and (CJE139_RS06975 or WP_002884212.1) and unknown gene and CJE139_RS05755 and unknown genes and (CJE139_RS07220 or WP_002884185.1) and CJE139_RS00820 and unknown genes and CJE139_RS07215 and unknown genes and (WP_002865738.1 or CJE139_RS03065) and CJE139_RS05105 and CJE139_RS07975 and unknown gene | -
Protein biosynthesis | => Protein biosynthesis | cytosol | - | CJE139_RS00675 and CJE139_RS07070 and CJE139_RS02030 and CJE139_RS03020 and CJE139_RS03750 and CJE139_RS03010 and CJE139_RS03980 and CJE139_RS00380 and CJE139_RS06135 and CJE139_RS04815 and CJE139_RS03130 and CJE139_RS04525 and CJE139_RS07020 and CJE139_RS06990 and CJE139_RS06400 and CJE139_RS04825 and CJE139_RS04315 and CJE139_RS06490 and CJE139_RS07065 and CJE139_RS07785 and CJE139_RS06650 and (WP_002885819.1 or WP_002859775.1 or CJE139_RS01880) and CJE139_RS07060 and CJE139_RS06995 and CJE139_RS05945 and CJE139_RS07080 and CJE139_RS00330 and CJE139_RS04615 and unknown gene and CJE139_RS05870 and CJE139_RS07040 and CJE139_RS04810 and CJE139_RS07565 and CJE139_RS02025 and CJE139_RS01900 and CJE139_RS01010 and CJE139_RS02630 and CJE139_RS07005 and CJE139_RS00360 and unknown gene and CJE139_RS07000 and CJE139_RS07045 and CJE139_RS03060 and CJE139_RS03855 and CJE139_RS03510 and CJE139_RS06645 and CJE139_RS03755 and CJE139_RS01895 and CJE139_RS05835 and CJE139_RS03825 and CJE139_RS04075 and unknown gene and CJE139_RS07035 and CJE139_RS06310 and CJE139_RS03830 and CJE139_RS04310 and CJE139_RS07075 and CJE139_RS07015 and CJE139_RS07055 and CJE139_RS03820 and (CJE139_RS04190 or WP_002858852.1) and CJE139_RS07085 and CJE139_RS04520 and CJE139_RS03600 and CJE139_RS04820 and CJE139_RS03260 and CJE139_RS07030 and CJE139_RS04835 and CJE139_RS07025 and CJE139_RS00995 and CJE139_RS07010 and CJE139_RS07050 and CJE139_RS00405 and CJE139_RS04910 and CJE139_RS03070 and CJE139_RS02090 and CJE139_RS02450 | -
RNA transcription | => RNA transcription | cytosol | - | (CJE139_RS02445 or WP_002859217.1) and CJE139_RS04830 and CJE139_RS03815 and CJE139_RS06295 and CJE139_RS03810 and (WP_002852997.1 or CJE139_RS02715) and CJE139_RS01330 and CJE139_RS02560 and unknown gene and CJE139_RS00375 and CJE139_RS03930 and unknown genes | -
Boundary reactions, cytosol, leaves the system: 4-Hydroxy-benzyl alcohol; 5-deoxyribose; 5-Methylthio-D-ribose; S-Adenosyl-4-methylthio-2-oxobutanoate; Sodium; Biotin; 5-Deoxyadenosine; [ThiS protein].
Boundary reactions, cytosol, both ways: 4,5-dihydroxy-2,3-pentanedione; Produced biomass; Sulfur; Thiocarboxy-[ThiS protein].
Boundary reactions, extracellular space, both ways: 7-Aminoclonazepam; chenodeoxycholate; Acetate; Adenine; 2-Oxoglutarate; L-alanyl-L-aspartate; L-alanyl-L-glutamine; L-alanyl-L-glutamate; L-alanylglycine; L-alanyl-L-histidine; L-alanyl-L-leucine; L-alanyl-L-threonine; 7-Amino Nitrozepam; L-asparagine; arsenite; arsenate; L-aspartate; benzoate; Benzamide; calcium(2+); Cadmium; L-cysteinylglycine; Chloramphenicol; Cholate; Citrate; Chloride; Carbon dioxide; Co2+; Cu2+; L-cysteine; Clonazepam; deoxycholic acid; laurate; glycochenodeoxycholate; Fe2+; Fe3+; Ferrichrome; Fumarate; D-Galactose; glycolaldehyde; glycocholate; D-glucose; L-glutamate; Glycine; Glycyl-L-asparagine; Glycyl-L-aspartate; Gly-Cys; Glycyl-L-glutamine; Glycyl-L-glutamate; Glycylleucine; Glycyl-L-methionine; Glycylphenylalanine; Glycylproline; Glycyl-L-tyrosine; proton; Water; Hg2+; L-isoleucine; potassium; D-lactate; L-lactate; L-leucine; L-lysine; L-malate; methanol; D-Methionine; L-methionine; L-methionyl-L-alanine; L-methionine-R-sulfoxide; L-Methionine Sulfoxide; magnesium; Mn2+; Menaquinone 8; Sodium; Nicotinate; Nicotinamide; Nitrosochloramphenicol; Ammonium; NMN; Nitrite; Nitrate; Nitrazepam, Benzalin, Neozepam; O2; oxalate(2-); Lead; p-Cresol; Protoheme; hydrogenphosphate; Pimelate; (R)-Pantothenate; Diphosphate; L-proline; Pyruvate; Riboflavin; L-serine; sulfate; Spermidine; Succinate; Taurine; taurocholate; taurochenodeoxycholate; Taurodeoxycholic acid; Thiamin; tetradecanoate (n-C14:0); L-valine; Zinc.

Genes: CJE139_RS01315, WP_002871885.1, CJE139_RS02850, WP_002873314.1, CJE139_RS07210, CJE139_RS06975, WP_002884212.1, CJE139_RS05755, CJE139_RS07220, WP_002884185.1, CJE139_RS00820, CJE139_RS07215, WP_002865738.1, CJE139_RS03065, CJE139_RS05105, CJE139_RS07975, CJE139_RS00675, CJE139_RS07070, CJE139_RS02030, CJE139_RS03020, CJE139_RS03750, CJE139_RS03010, CJE139_RS03980, CJE139_RS00380, CJE139_RS06135, CJE139_RS04815, CJE139_RS03130, CJE139_RS04525, CJE139_RS07020, CJE139_RS06990, CJE139_RS06400, CJE139_RS04825, CJE139_RS04315, CJE139_RS06490, CJE139_RS07065, CJE139_RS07785, CJE139_RS06650, WP_002885819.1, WP_002859775.1, CJE139_RS01880, CJE139_RS07060, CJE139_RS06995, CJE139_RS05945, CJE139_RS07080, CJE139_RS00330, CJE139_RS04615, CJE139_RS05870, CJE139_RS07040, CJE139_RS04810, CJE139_RS07565, CJE139_RS02025, CJE139_RS01900, CJE139_RS01010, CJE139_RS02630, CJE139_RS07005, CJE139_RS00360, CJE139_RS07000, CJE139_RS07045, CJE139_RS03060, CJE139_RS03855, CJE139_RS03510, CJE139_RS06645, CJE139_RS03755, CJE139_RS01895, CJE139_RS05835, CJE139_RS03825, CJE139_RS04075, CJE139_RS07035, CJE139_RS06310, CJE139_RS03830, CJE139_RS04310, CJE139_RS07075, CJE139_RS07015, CJE139_RS07055, CJE139_RS03820, CJE139_RS04190, WP_002858852.1, CJE139_RS07085, CJE139_RS04520, CJE139_RS03600, CJE139_RS04820, CJE139_RS03260, CJE139_RS07030, CJE139_RS04835, CJE139_RS07025, CJE139_RS00995, CJE139_RS07010, CJE139_RS07050, CJE139_RS00405, CJE139_RS04910, CJE139_RS03070, CJE139_RS02090, CJE139_RS02450, CJE139_RS02445, WP_002859217.1, CJE139_RS04830, CJE139_RS03815, CJE139_RS06295, CJE139_RS03810, WP_002852997.1, CJE139_RS02715, CJE139_RS01330, CJE139_RS02560, CJE139_RS00375, CJE139_RS03930

Subsystem: Exchange/demand reaction